AGORA2 Salmonella enterica subsp enterica serovar Newport str CVM 19443: Vitamin A metabolism
Organism: Salmonella enterica subsp enterica serovar Newport str CVM 19443
4 reactions and 8 genes.

reaction | equation | compartment | EC | gene rule | PMID
Retinol Dehydrogenase (All-Trans) | NAD+ + All-trans-Retinol <-> H+ + NADH + All-trans-Retinal | cytosol | 1.1.1.1, 1.1.1.105 | SEEN443_RS28820 or WP_000152557.1 or SEEN443_RS35200 or WP_000864924.1 or SEEN443_RS36085 | -
Retinol Isomerase (11-Cis) | All-trans-Retinol <-> 11-cis-retinol | cytosol | 5.2.1.7 | WP_001216339.1 | -
Long-Chain-Alcohol O-Fatty-Acyltransferase | Palmitoyl-CoA (n-C16:0CoA) + 11-cis-retinol <-> 11-Cis-Retinyl-Palmitate + CoA | cytosol | 2.3.1.75, 2.3.1.76, 2.3.1.135 | SEEN443_RS44785 or WP_000086692.1 | -
Acyl-CoA:retinol O-acyltransferase | Acyl coenzyme A + All-trans-Retinol <-> Retinyl Ester + CoA + H+ | cytosol | - | SEEN443_RS44785 or WP_000086692.1 | -